GCF_964063395.1_Pediococcus_parvulus_F2-sp2-RGJ_protein_gapfilled_noO2_appliedMedium (Shinzen31/models_gapfilled): Arginine and proline metabolism
Organism: an organism or community that the file does not name
6 reactions and 4 genes.
The model file names no subsystems; reactions are grouped by the subsystem or pathway that their identifiers have in BiGG, VMH, KEGG or MetaCyc, so a group may be only a fragment of its pathway.

reaction | equation | compartment | EC | gene rule | PMID
rxn00929_c0: L-Proline:NAD+ 5-oxidoreductase | NAD + L-Proline <=> NADH + 2 H+ + 1-Pyrroline-5-carboxylate | cytosol | 1.5.1.2 | WP_367369557.1 | -
rxn00931_c0: L-Proline:NADP+ 5-oxidoreductase | NADP + L-Proline <=> NADPH + 2 H+ + 1-Pyrroline-5-carboxylate | cytosol | 1.5.1.2 | WP_367369557.1 | -
rxn02090_c0: Creatinine iminohydrolase | Creatinine + H2O + H+ <=> N-Methylhydantoin + NH3 | cytosol | 3.5.4.1, 3.5.4.21 | WP_367369693.1 | -
rxn00179_c0: ATP:L-glutamate 5-phosphotransferase | ATP + L-Glutamate => L-Glutamyl 5-phosphate + ADP | cytosol | 2.7.2.11 | WP_260266997.1 | -
rxn02373_c0: L-glutamate-5-semialdehyde:NADP+ 5-oxidoreductase (phosphorylating) | NADPH + H+ + L-Glutamyl 5-phosphate => L-Glutamate5-semialdehyde + NADP + Phosphate | cytosol | 1.2.1.41 | WP_068807642.1 | -
rxn02374_c0: L-glutamate 5-semialdehyde dehydratase (spontaneous) | L-Glutamate5-semialdehyde => H2O + H+ + 1-Pyrroline-5-carboxylate | cytosol | - | - | -